One subsystem of iHsaEC21 (MSBIDynamics/HMPV-Host-VBOF), a genome-scale metabolic model of an organism or community that the file does not name: 3 reactions and 2 genes.
The model file names no subsystems; reactions are grouped by the subsystem or pathway that their identifiers have in BiGG, VMH, KEGG or MetaCyc, so a group may be only a fragment of its pathway.

1. PSERTRANSAMPYR-RXN, EC 2.6.1.52
   4-phosphooxy-L-threonine + 2-Oxoglutarate <=> (3R)-3-hydroxy-2-oxo-4 phosphooxybutanoate + glutamate  (CCO-CYTOSOL)
   Genes: PSAT1 [HS05946]
   Rhea 16576; KEGG R05085

2. PNPOXI-RXN, EC 1.4.3.5
   oxygen + Pyridoxine 5'-phosphate <=> hydrogen peroxide + Pyridoxal 5'-phosphate  (CCO-CYTOSOL)
   Genes: PNPO [HS03105]
   Rhea 15150; KEGG R00278

3. PMPOXI-RXN, EC 1.4.3.5
   oxygen + H2O + Pyridoxamine 5'-phosphate <=> hydrogen peroxide + Ammonium + Pyridoxal 5'-phosphate  (CCO-CYTOSOL)
   Genes: PNPO [HS03105]
   Rhea 15818; KEGG R00277

Genes: PSAT1, PNPO

Subsystem: Vitamin B6 metabolism